# Cardiolipin Biosynthesis CL(15:0/i-16:0/i-21:0/i-21:0) (PW306807)

Organism: Mus musculus
Category: Metabolic
Propagated by homology from PW224836

## Summary
Cardiolipin (CL) is an important component of the inner mitochondrial membrane where it constitutes about 20% of the total lipid composition. It is essential for the optimal function of numerous enzymes that are involved in mitochondrial energy metabolism (Wikipedia). Cardiolipin biosynthesis occurs mainly in the mitochondria, but there also exists an alternative synthesis route for CDP-diacylglycerol that takes place in the endoplasmic reticulum. This second route may supplement this pathway. All membrane-localized enzymes are coloured dark green in the image. First, dihydroxyacetone phosphate (or glycerone phosphate) from glycolysis is used by the cytosolic enzyme glycerol-3-phosphate dehydrogenase [NAD(+)] to synthesize sn-glycerol 3-phosphate. Second, the mitochondrial outer membrane enzyme glycerol-3-phosphate acyltransferase esterifies an acyl-group to the sn-1 position of sn-glycerol 3-phosphate to form 1-acyl-sn-glycerol 3-phosphate (lysophosphatidic acid or LPA). Third, the enzyme 1-acyl-sn-glycerol-3-phosphate acyltransferase converts LPA into phosphatidic acid (PA or 1,2-diacyl-sn-glycerol 3-phosphate) by esterifying an acyl-group to the sn-2 position of the glycerol backbone. PA is then transferred to the inner mitochondrial membrane to continue cardiolipin synthesis. Fourth, magnesium-dependent phosphatidate cytidylyltransferase catalyzes the conversion of PA into CDP-diacylglycerol. Fifth, CDP-diacylglycerol--glycerol-3-phosphate 3-phosphatidyltransferase synthesizes phosphatidylglycerophosphate (PGP). Sixth, phosphatidylglycerophosphatase and protein-tyrosine phosphatase dephosphorylates PGP to form phosphatidylglycerol (PG). Last, cardiolipin synthase catalyzes the synthesis of cardiolipin by transferring a phosphatidyl group from a second CDP-diacylglycerol to PG. It requires a divalent metal cation cofactor.

## Reactions among these elements
1. Dihydroxyacetone phosphate + NADH => Glycerol 3-phosphate + NAD; enzyme: Glycerol-3-phosphate dehydrogenase [NAD(+)], cytoplasmic (Gpd1)
2. CDP-DG(15:0/15:0) + Glycerol 3-phosphate => PGP(15:0/15:0) + Cytidine monophosphate; enzyme: CDP-diacylglycerol--glycerol-3-phosphate 3-phosphatidyltransferase, mitochondrial

## Proteins
Glycerol-3-phosphate dehydrogenase [NAD(+)], cytoplasmic (Gpd1, P13707); Glycerol-3-phosphate dehydrogenase [NAD(+)], cytoplasmic (Gpd1, Q5DTS5); 1-Acyl-sn-glycerol-3-phosphate acyltransferase epsilon (Agpat5, Q9D1E8); 1-acyl-sn-glycerol-3-phosphate acyltransferase epsilon (Agpat5, Q8CGN6); Phosphatidate cytidylyltransferase 2 (Cds2, Q99L43); Phosphatidate cytidylyltransferase 2 (Cds2, Q6NSU1); CDP-diacylglycerol--glycerol-3-phosphate 3-phosphatidyltransferase, mitochondrial (Pgs1, Q8BHF7); CDP-diacylglycerol--glycerol-3-phosphate 3-phosphatidyltransferase, mitochondrial (Pgs1, Q8R4R7); Phosphatidylglycerophosphatase and protein-tyrosine phosphatase 1 (Ptpmt1, Q66GT5); Phosphatidylglycerophosphatase and protein-tyrosine phosphatase 1 (Ptpmt1, Q9D622); Glycerol-3-phosphate acyltransferase; Cardiolipin synthase

## Genes in the diagram
Gpam, Crls1

## Metabolites
CDP-DG(15:0/15:0); Coenzyme A; Cytidine monophosphate; Cytidine triphosphate; Dihydroxyacetone phosphate; Glycerol 3-phosphate; Hydrogen Ion; LysoPA(15:0/0:0); NAD; NADH; Oleoyl-CoA; PA(15:0/15:0); PG(16:0/16:0); PGP(15:0/15:0); Phosphate; Pyrophosphate; Tetradecanoyl-CoA ; Water